# Cardiolipin Biosynthesis CL(i-13:0/i-16:0/i-14:0/a-15:0)[rac] (SMP0444064)

Organism: Homo sapiens
Category: Metabolite Pathway / Metabolic

## Summary
Cardiolipin (CL) is an important component of the inner mitochondrial membrane where it constitutes about 20% of the total lipid composition. It is essential for the optimal function of numerous enzymes that are involved in mitochondrial energy metabolism (Wikipedia). Cardiolipin biosynthesis occurs mainly in the mitochondria, but there also exists an alternative synthesis route for CDP-diacylglycerol that takes place in the endoplasmic reticulum. This second route may supplement this pathway. All membrane-localized enzymes are coloured dark green in the image. First, dihydroxyacetone phosphate (or glycerone phosphate) from glycolysis is used by the cytosolic enzyme glycerol-3-phosphate dehydrogenase [NAD(+)] to synthesize sn-glycerol 3-phosphate. Second, the mitochondrial outer membrane enzyme glycerol-3-phosphate acyltransferase esterifies an acyl-group to the sn-1 position of sn-glycerol 3-phosphate to form 1-acyl-sn-glycerol 3-phosphate (lysophosphatidic acid or LPA). Third, the enzyme 1-acyl-sn-glycerol-3-phosphate acyltransferase converts LPA into phosphatidic acid (PA or 1,2-diacyl-sn-glycerol 3-phosphate) by esterifying an acyl-group to the sn-2 position of the glycerol backbone. PA is then transferred to the inner mitochondrial membrane to continue cardiolipin synthesis. Fourth, magnesium-dependent phosphatidate cytidylyltransferase catalyzes the conversion of PA into CDP-diacylglycerol. Fifth, CDP-diacylglycerol--glycerol-3-phosphate 3-phosphatidyltransferase synthesizes phosphatidylglycerophosphate (PGP). Sixth, phosphatidylglycerophosphatase and protein-tyrosine phosphatase dephosphorylates PGP to form phosphatidylglycerol (PG). Last, cardiolipin synthase catalyzes the synthesis of cardiolipin by transferring a phosphatidyl group from a second CDP-diacylglycerol to PG. It requires a divalent metal cation cofactor.

## References
PMID 16678169, PMID 21173190, PMID 22409430, PMID 16460752, PMID 24549054, PMID 7772607, PMID 14702039, PMID 17974005